Lactobacillus brevis strain G101 (Tjmoutinho/Lactobacillus): Propanoate metabolism
Organism: Levilactobacillus brevis
7 reactions and 11 genes.
The model file names no subsystems; reactions are grouped by the subsystem or pathway that their identifiers have in BiGG, VMH, KEGG or MetaCyc, so a group may be only a fragment of its pathway.

1. Propane-1,2-diol hydro-lyase (rxn01709_c), EC 4.2.1.28
   1,2-Propanediol -> H2O + Propanal  (cytosol)
   Genes: 1580__SBML_DOTqSBML_DOT__peg_._1559 or 1580__SBML_DOTqSBML_DOT__peg_._1557 or 1580__SBML_DOTqSBML_DOT__peg_._1558

2. Propane-1,3-diol:NAD+ 1-oxidoreductase (rxn01710_c), EC 1.1.1.1, 1.1.1.202
   NADH + H+ + Propanal <-> NAD + Optal  (cytosol)
   Genes: 1580__SBML_DOTqSBML_DOT__peg_._2156

3. ATP:propanoate phosphotransferase (rxn00985_c), EC 2.7.2.1, 2.7.2.15
   ATP + Propionate <-> ADP + Propionyl phosphate  (cytosol)
   Genes: (1580__SBML_DOTqSBML_DOT__peg_._121 or 1580__SBML_DOTqSBML_DOT__peg_._890) or 1580__SBML_DOTqSBML_DOT__peg_._1545

4. propanoyl-CoA:phosphate propanoyltransferase (rxn00670_c), EC 2.3.1.-, 2.3.1.222, 2.3.1.8
   Phosphate + Propionyl-CoA <-> CoA + Propionyl phosphate  (cytosol)
   Genes: 1580__SBML_DOTqSBML_DOT__peg_._681

5. (S)-Methylmalonyl-CoA hydrolase (rxn01995_c), EC 3.1.2.17
   H2O + D-methylmalonyl-CoA <-> CoA + H+ + Methylmalonate  (cytosol)
   Genes: 1580__SBML_DOTqSBML_DOT__peg_._2291

6. 2-Hydroxybutyrate:NAD+ oxidoreductase (rxn00741_c), EC 1.1.1.27
   NAD + 2-Hydroxybutyrate <-> NADH + H+ + 2-Oxobutyrate  (cytosol)
   Genes: 1580__SBML_DOTqSBML_DOT__peg_._1366 or 1580__SBML_DOTqSBML_DOT__peg_._534

7. propanoyl-CoA:formate C-propanoyltransferase (rxn04794_c), EC 2.3.1.-, 2.3.1.54
   CoA + 2-Oxobutyrate -> Formate + Propionyl-CoA  (cytosol)

Genes: 1580__SBML_DOTqSBML_DOT__peg_._1559, 1580__SBML_DOTqSBML_DOT__peg_._1557, 1580__SBML_DOTqSBML_DOT__peg_._1558, 1580__SBML_DOTqSBML_DOT__peg_._681, 1580__SBML_DOTqSBML_DOT__peg_._121, 1580__SBML_DOTqSBML_DOT__peg_._890, 1580__SBML_DOTqSBML_DOT__peg_._1545, 1580__SBML_DOTqSBML_DOT__peg_._2291, 1580__SBML_DOTqSBML_DOT__peg_._2156, 1580__SBML_DOTqSBML_DOT__peg_._1366, 1580__SBML_DOTqSBML_DOT__peg_._534